Tyrosine metabolism in an organism or community that the file does not name
Subsystem of A3R04 (sirno/niche_expansion_data), a genome-scale metabolic model of an organism or community that the file does not name. It holds 5 reactions and 3 genes.
The model file names no subsystems; reactions are grouped by the subsystem or pathway that their identifiers have in BiGG, VMH, KEGG or MetaCyc, so a group may be only a fragment of its pathway.

- 3-(4-Hydroxyphenyl)pyruvate + O2 -> CO2 + Homogentisate in the cytosol. 4 Hydroxyphenylpyruvateoxygen oxidoreductase (EC 1.13.11.27), encoded by SEED_fig_6666666_289163_peg_260.
- O2 + Homogentisate -> H+ + 4 Maleylacetoacetate in the cytosol. Homogentisateoxygen 1 2 oxidoreductase  decyclizing (EC 1.13.11.5), no gene assigned.
- 4 Maleylacetoacetate -> 4 Fumarylacetoacetate in the cytosol. Maleylacetoacetate isomerase (EC 5.2.1.2), encoded by SEED_fig_6666666_289163_peg_264.
- H2O + 4 Fumarylacetoacetate -> Acetoacetate + Fumarate + H+ in the cytosol. Fumarylacetoacetase (EC 3.7.1.2), no gene assigned.
- 2-Hydroxyhepta-2-4-dienedioate <-> 2-Oxohept-3-ene-1,7-dioate in the cytosol. 2-hydroxyhepta-2,4-diene-1,7-dioate isomerase, encoded by SEED_fig_6666666_289163_peg_1412.